# Cardiolipin Biosynthesis CL(20:3(11Z,14Z,17Z)/18:4(6Z,9Z,12Z,15Z)/18:4(6Z,9Z,12Z,15Z)/16:1(9Z)) (SMP0326364)

Organism: Mus musculus
Category: Metabolite Pathway / Metabolic

## Summary
Cardiolipin (CL) is an important component of the inner mitochondrial membrane where it constitutes about 20% of the total lipid composition. It is essential for the optimal function of numerous enzymes that are involved in mitochondrial energy metabolism (Wikipedia). Cardiolipin biosynthesis occurs mainly in the mitochondria, but there also exists an alternative synthesis route for CDP-diacylglycerol that takes place in the endoplasmic reticulum. This second route may supplement this pathway. All membrane-localized enzymes are coloured dark green in the image. First, dihydroxyacetone phosphate (or glycerone phosphate) from glycolysis is used by the cytosolic enzyme glycerol-3-phosphate dehydrogenase [NAD(+)] to synthesize sn-glycerol 3-phosphate. Second, the mitochondrial outer membrane enzyme glycerol-3-phosphate acyltransferase esterifies an acyl-group to the sn-1 position of sn-glycerol 3-phosphate to form 1-acyl-sn-glycerol 3-phosphate (lysophosphatidic acid or LPA). Third, the enzyme 1-acyl-sn-glycerol-3-phosphate acyltransferase converts LPA into phosphatidic acid (PA or 1,2-diacyl-sn-glycerol 3-phosphate) by esterifying an acyl-group to the sn-2 position of the glycerol backbone. PA is then transferred to the inner mitochondrial membrane to continue cardiolipin synthesis. Fourth, magnesium-dependent phosphatidate cytidylyltransferase catalyzes the conversion of PA into CDP-diacylglycerol. Fifth, CDP-diacylglycerol--glycerol-3-phosphate 3-phosphatidyltransferase synthesizes phosphatidylglycerophosphate (PGP). Sixth, phosphatidylglycerophosphatase and protein-tyrosine phosphatase dephosphorylates PGP to form phosphatidylglycerol (PG). Last, cardiolipin synthase catalyzes the synthesis of cardiolipin by transferring a phosphatidyl group from a second CDP-diacylglycerol to PG. It requires a divalent metal cation cofactor.

## Reactions among these elements
1. Dihydroxyacetone phosphate + NADH => Glycerol 3-phosphate + NAD; catalyst: Glycerol-3-phosphate dehydrogenase [NAD(+)], cytoplasmic (Gpd1)

## Proteins
Glycerol-3-phosphate dehydrogenase [NAD(+)], cytoplasmic (Gpd1, P13707); Glycerol-3-phosphate dehydrogenase [NAD(+)], cytoplasmic (Gpd1, Q5DTS5); 1-Acyl-sn-glycerol-3-phosphate acyltransferase epsilon (Agpat5, Q9D1E8); 1-acyl-sn-glycerol-3-phosphate acyltransferase epsilon (Agpat5, Q8CGN6); Phosphatidate cytidylyltransferase 2 (Cds2, Q99L43); Phosphatidate cytidylyltransferase 2 (Cds2, Q6NSU1); CDP-diacylglycerol--glycerol-3-phosphate 3-phosphatidyltransferase, mitochondrial (Pgs1, Q8BHF7); CDP-diacylglycerol--glycerol-3-phosphate 3-phosphatidyltransferase, mitochondrial (Pgs1, Q8R4R7); Phosphatidylglycerophosphatase and protein-tyrosine phosphatase 1 (Ptpmt1, Q66GT5); Phosphatidylglycerophosphatase and protein-tyrosine phosphatase 1 (Ptpmt1, Q9D622); Glycerol-3-phosphate acyltransferase; Cardiolipin synthase

## Genes in the diagram
Gpam, Crls1

## Metabolites
Coenzyme A; Cytidine monophosphate; Cytidine triphosphate; Dihydroxyacetone phosphate; Eicosatrienoyl-CoA; Glycerol 3-phosphate; Hydrogen Ion; NAD; NADH; PG(16:0/16:0); Phosphate; Pyrophosphate; Stearidonoyl-CoA; Water

## References
PMID 3027100, PMID 3755721, PMID 3015943, PMID 1721057, PMID 16682971, PMID 16141072